Degradation of aromatic compounds - Aquisalimonas sp. 2447
KEGG pathway nax01220
Organism: Aquisalimonas sp. 2447 (Prokaryotes > Bacteria > other Gammaproteobacteria > Aquisalimonas)
The steps and any description are KEGG's general ones. This genome's genes are matched to them by orthology.
Class: Pathway map

Microorganisms are known to be capable of degrading diverse chemical substances including man-made chemicals in the environment that are mostly aromatic compounds. This diagram illustrates combination patterns of reaction modules for biodegradation of aromatic compounds, consisting of three main types of ring dihydroxylation modules, followed by meta- or ortho-cleavage modules, together with an optional preprocessing module for converting methyl group to carboxyl group on the aromatic ring.

## Reactions
2-Oxo-2,3-dihydrofuran-5-acetate => 3-Oxoadipate. 2-Oxo-2,3-dihydrofuran-5-acetate + H2O <=> 3-Oxoadipate (R02991, EC 3.1.1.24). Catalysed by 3-oxoadipate enol-lactonase: pcaD (HC341_18475).
Phenol => 4-Hydroxybenzoate. 4-Hydroxybenzoate <=> Phenol + CO2 (R01238, EC 4.1.1.61). Catalysed by flavin prenyltransferase: HC341_15480.
2-Chloromaleylacetate => 2-Maleylacetate. 2-Chloromaleylacetate + NADH <=> 2-Maleylacetate + NAD+ + Cl- (R05355, EC 1.3.1.32). Catalysed by maleylacetate reductase: HC341_08735.
1-Hydroxymethylnaphthalene => 1-Naphthaldehyde. 1-Hydroxymethylnaphthalene + NAD+ <=> 1-Naphthaldehyde + NADH + H+ (R06917, EC 1.1.1.1). Catalysed by S-(hydroxymethyl)glutathione dehydrogenase / alcohol dehydrogenase: HC341_18260.
(2-Naphthyl)methanol => 2-Naphthaldehyde. (2-Naphthyl)methanol + NAD+ <=> 2-Naphthaldehyde + NADH + H+ (R06927, EC 1.1.1.1). Catalysed by S-(hydroxymethyl)glutathione dehydrogenase / alcohol dehydrogenase: HC341_18260.
2-Bromomaleylacetate => 2-Maleylacetate. 2-Bromomaleylacetate + NADH + H+ <=> 2-Maleylacetate + NAD+ + Bromide (R07781, EC 1.3.1.32). Catalysed by maleylacetate reductase: HC341_08735.
